denitrification_state (tracykuper/mimics): Ubiquinone biosynthesis
Organism: Pseudomonas aeruginosa UCBPP-PA14
7 reactions and 7 genes.

reaction | equation | compartment | EC | gene rule | PMID
rxn12892: 2-polyprenyl-6-hydroxyphenol methylase | S-Adenosyl-L-methionine + 2-nonaprenyl-6-hydroxyphenol => S-Adenosyl-homocysteine + 2-nonaprenyl-6-methoxyphenol | default | 2.1.1.222 | ubiG [PA14_23220] | -
rxn05003: 3-demethylubiquinone-9 3-methyltransferase | 3-Demethylubiquinol-9 + S-Adenosyl-L-methionine => Ubiquinol-9 + S-Adenosyl-homocysteine | default | 2.1.1.64 | ubiG [PA14_23220] | -
rxn13864: nitrous-oxide reductase precursor | Nitrous oxide + Ubiquinol-8 => H2O + N2 + Ubiquinone-8 | default | - | nosZ [PA14_20200] | -
rxn12879: 2-methoxy-6-polyprenyl-1,4-benzoquinol methylase | S-Adenosyl-L-methionine + 2-nonaprenyl-6-methoxy-1,4-benzoquinol => S-Adenosyl-homocysteine + 2-nonaprenyl-3-methyl-6-methoxy-1,4-benzoquinol + H+ | default | 2.1.1.201 | ubiE [PA14_66900] | -
rxn00966: chorismate pyruvate-lyase (4-hydroxybenzoate-forming) | Chorismate => Pyruvate + 4-Hydroxybenzoate | default | 4.1.3.40 | ubiC [PA14_70720] | -
rxn05034: 4-hydroxybenzoate polyprenyltransferase | 4-Hydroxybenzoate + Solanesyl diphosphate => PPi + Nonaprenyl-4-hydroxybenzoate + H+ | default | 2.5.1.39 | ubiA [PA14_70730] | -
rxn13044: nonaprenyl-4-hydroxybenzoate decarboxylase | H+ + Nonaprenyl-4-hydroxybenzoate => CO2 + 2-nonaprenylphenol | default | 4.1.1.- | PA14_11860 or ubiD [PA14_69150] | -

Genes: ubiG, nosZ, PA14_11860, ubiD, ubiE, ubiC, ubiA